The Consensus Genome-Scale Metabolic Model of Yeast (SysBioChalmers/overflow): Reactions with no subsystem (part 5 of 9)
Organism: an organism or community that the file does not name
1504 reactions and 260 genes.

629. 7,8-diaminononanoate transport
   7,8-diaminononanoate [extracellular] <-> 7,8-diaminononanoate [cytoplasm]

630. acetaldehyde transport
   acetaldehyde [mitochondrion] <-> acetaldehyde [cytoplasm]

631. acetaldehyde transport
   acetaldehyde [extracellular] <-> acetaldehyde [cytoplasm]

632. acetylcarnitine transport
   O-acetylcarnitine [peroxisome] -> O-acetylcarnitine [cytoplasm]

633. ADP transport
   ADP [cytoplasm] <-> ADP [nucleus]

634. ADP transport
   ADP [cytoplasm] <-> ADP [endoplasmic reticulum]

635. AMP transport
   AMP [nucleus] <-> AMP [cytoplasm]

636. ATP diffusion
   ATP [cytoplasm] <-> ATP [nucleus]

637. ATP transport
   ATP [cytoplasm] <-> ATP [endoplasmic reticulum]

638. bicarbonate formation
   carbon dioxide + H2O <-> bicarbonate + H+  (mitochondrion)

639. bicarbonate formation
   carbon dioxide + H2O <-> bicarbonate + H+  (nucleus)

640. bicarbonate transport
   bicarbonate [cytoplasm] <-> bicarbonate [nucleus]

641. bicarbonate formation
   carbon dioxide + H2O <-> bicarbonate + H+  (cytoplasm)
   Genes: COBRAProtein1009 [NCE103]

642. bicarbonate formation
   carbon dioxide + H2O <-> bicarbonate + H+  (extracellular)

643. ceramide transport
   ceramide-1 (C24) [Golgi] <-> ceramide-1 (C24) [endoplasmic reticulum]

644. ceramide-1 hydroxylase (24C), EC 1.-.-.-
   ceramide-1 (C24) + H+ + NADPH + oxygen -> ceramide-2' (C24) + H2O + NADP(+)  (endoplasmic reticulum)
   Genes: COBRAProtein704 [SCS7]
   Evidence: PMID 18296751, 9368039

645. ceramide-2' (sphinganine:n-C24:0OH) transport
   ceramide-2' (C24) [endoplasmic reticulum] <-> ceramide-2' (C24) [Golgi]
   Evidence: PMID 12484746

646. IPC synthase (PI (1-16:0, 2-16:1) ceramide-2' (C24)), EC 2.-.-.-
   ceramide-2' (C24) [Golgi] + 1-phosphatidyl-1D-myo-inositol (1-16:0, 2-16:1) [Golgi membrane] -> inositol-P-ceramide B' (C24) [Golgi] + diglyceride (1-16:0, 2-16:1) [Golgi membrane]
   Genes: COBRAProtein209 [KEI1] and COBRAProtein520 [AUR1]
   Evidence: PMID 18296751, 9092515

647. inositol-P-ceramide B' (C24) [Golgi] SLIME rxn
   inositol-P-ceramide B' (C24) [Golgi] -> 0.910264 inositol-P-ceramide backbone [Golgi] + 0.284483 C18:0 chain [cytoplasm] + 0.368644 C24:0 chain [cytoplasm]

648. inositol-P-ceramide transport
   inositol-P-ceramide backbone [Golgi] -> inositol-P-ceramide backbone [cytoplasm]

649. IPC transport
   inositol-P-ceramide B' (C24) [Golgi] <-> inositol-P-ceramide B' (C24) [endoplasmic reticulum]

650. IPC synthase (PI (1-16:1, 2-16:1) ceramide-2' (C24)), EC 2.-.-.-
   ceramide-2' (C24) [Golgi] + 1-phosphatidyl-1D-myo-inositol (1-16:1, 2-16:1) [Golgi membrane] -> inositol-P-ceramide B' (C24) [Golgi] + diglyceride (1-16:1, 2-16:1) [Golgi membrane]
   Genes: COBRAProtein209 [KEI1] and COBRAProtein520 [AUR1]
   Evidence: PMID 18296751, 9092515

651. IPC synthase (PI (1-18:0, 2-16:1) ceramide-2' (C24)), EC 2.-.-.-
   ceramide-2' (C24) [Golgi] + 1-phosphatidyl-1D-myo-inositol (1-18:0, 2-16:1) [Golgi membrane] -> inositol-P-ceramide B' (C24) [Golgi] + diglyceride (1-18:0, 2-16:1) [Golgi membrane]
   Genes: COBRAProtein209 [KEI1] and COBRAProtein520 [AUR1]
   Evidence: PMID 18296751, 9092515

652. IPC synthase (PI (1-18:1, 2-16:1) ceramide-2' (C24)), EC 2.-.-.-
   ceramide-2' (C24) [Golgi] + 1-phosphatidyl-1D-myo-inositol (1-18:1, 2-16:1) [Golgi membrane] -> inositol-P-ceramide B' (C24) [Golgi] + diglyceride (1-18:1, 2-16:1) [Golgi membrane]
   Genes: COBRAProtein209 [KEI1] and COBRAProtein520 [AUR1]
   Evidence: PMID 18296751, 9092515

653. IPC synthase (PI (1-16:0, 2-18:1) ceramide-2' (C24)), EC 2.-.-.-
   ceramide-2' (C24) [Golgi] + 1-phosphatidyl-1D-myo-inositol (1-16:0, 2-18:1) [Golgi membrane] -> inositol-P-ceramide B' (C24) [Golgi] + diglyceride (1-16:0, 2-18:1) [Golgi membrane]
   Genes: COBRAProtein209 [KEI1] and COBRAProtein520 [AUR1]
   Evidence: PMID 18296751, 9092515

654. IPC synthase (PI (1-16:1, 2-18:1) ceramide-2' (C24)), EC 2.-.-.-
   ceramide-2' (C24) [Golgi] + 1-phosphatidyl-1D-myo-inositol (1-16:1, 2-18:1) [Golgi membrane] -> inositol-P-ceramide B' (C24) [Golgi] + diglyceride (1-16:1, 2-18:1) [Golgi membrane]
   Genes: COBRAProtein209 [KEI1] and COBRAProtein520 [AUR1]
   Evidence: PMID 18296751, 9092515

655. IPC synthase (PI (1-18:0, 2-18:1) ceramide-2' (C24)), EC 2.-.-.-
   ceramide-2' (C24) [Golgi] + 1-phosphatidyl-1D-myo-inositol (1-18:0, 2-18:1) [Golgi membrane] -> inositol-P-ceramide B' (C24) [Golgi] + diglyceride (1-18:0, 2-18:1) [Golgi membrane]
   Genes: COBRAProtein209 [KEI1] and COBRAProtein520 [AUR1]
   Evidence: PMID 18296751, 9092515

656. IPC synthase (PI (1-18:1, 2-18:1) ceramide-2' (C24)), EC 2.-.-.-
   ceramide-2' (C24) [Golgi] + 1-phosphatidyl-1D-myo-inositol (1-18:1, 2-18:1) [Golgi membrane] -> inositol-P-ceramide B' (C24) [Golgi] + diglyceride (1-18:1, 2-18:1) [Golgi membrane]
   Genes: COBRAProtein209 [KEI1] and COBRAProtein520 [AUR1]
   Evidence: PMID 18296751, 9092515

657. ceramide-2' (C24) [Golgi] SLIME rxn
   ceramide-2' (C24) [Golgi] -> 0.668141 ceramide backbone [Golgi] + 0.284483 C18:0 chain [cytoplasm] + 0.368644 C24:0 chain [cytoplasm]

658. ceramide transport
   ceramide backbone [Golgi] -> ceramide backbone [cytoplasm]

659. ceramide transport
   ceramide-2 (C24) [Golgi] <-> ceramide-2 (C24) [endoplasmic reticulum]

660. ceramide-3 synthase (24C), EC 1.-.-.-
   ceramide-2 (C24) + H+ + NADPH + oxygen -> ceramide-3 (C24) + H2O + NADP(+)  (endoplasmic reticulum)
   Genes: COBRAProtein704 [SCS7]
   Evidence: PMID 18296751, 9368039

661. ceramide-4 synthase (24C), EC 1.-.-.-
   ceramide-3 (C24) + H+ + NADPH + oxygen -> ceramide-4 (C24) + H2O + NADP(+)  (endoplasmic reticulum)
   Genes: COBRAProtein704 [SCS7]
   Evidence: PMID 18296751, 9368039

662. ceramide transport
   ceramide-4 (C24) [Golgi] <-> ceramide-4 (C24) [endoplasmic reticulum]

663. ceramide-3 (Phytosphingosine:n-C24:0OH) transport
   ceramide-3 (C24) [endoplasmic reticulum] <-> ceramide-3 (C24) [Golgi]
   Evidence: PMID 12484746

664. IPC synthase (PI (1-16:0, 2-16:1) ceramide-3 (C24)), EC 2.-.-.-
   ceramide-3 (C24) [Golgi] + 1-phosphatidyl-1D-myo-inositol (1-16:0, 2-16:1) [Golgi membrane] -> inositol-P-ceramide C (C24) [Golgi] + diglyceride (1-16:0, 2-16:1) [Golgi membrane]
   Genes: COBRAProtein209 [KEI1] and COBRAProtein520 [AUR1]
   Evidence: PMID 18296751, 9092515

665. inositol-P-ceramide C (C24) [Golgi] SLIME rxn
   inositol-P-ceramide C (C24) [Golgi] -> 0.926263 inositol-P-ceramide backbone [Golgi] + 0.284483 C18:0 chain [cytoplasm] + 0.368644 C24:0 chain [cytoplasm]

666. IPC transport
   inositol-P-ceramide C (C24) [Golgi] <-> inositol-P-ceramide C (C24) [endoplasmic reticulum]

667. IPC synthase (PI (1-16:1, 2-16:1) ceramide-3 (C24)), EC 2.-.-.-
   ceramide-3 (C24) [Golgi] + 1-phosphatidyl-1D-myo-inositol (1-16:1, 2-16:1) [Golgi membrane] -> inositol-P-ceramide C (C24) [Golgi] + diglyceride (1-16:1, 2-16:1) [Golgi membrane]
   Genes: COBRAProtein209 [KEI1] and COBRAProtein520 [AUR1]
   Evidence: PMID 18296751, 9092515

668. IPC synthase (PI (1-18:0, 2-16:1) ceramide-3 (C24)), EC 2.-.-.-
   ceramide-3 (C24) [Golgi] + 1-phosphatidyl-1D-myo-inositol (1-18:0, 2-16:1) [Golgi membrane] -> inositol-P-ceramide C (C24) [Golgi] + diglyceride (1-18:0, 2-16:1) [Golgi membrane]
   Genes: COBRAProtein209 [KEI1] and COBRAProtein520 [AUR1]
   Evidence: PMID 18296751, 9092515

669. IPC synthase (PI (1-18:1, 2-16:1) ceramide-3 (C24)), EC 2.-.-.-
   ceramide-3 (C24) [Golgi] + 1-phosphatidyl-1D-myo-inositol (1-18:1, 2-16:1) [Golgi membrane] -> inositol-P-ceramide C (C24) [Golgi] + diglyceride (1-18:1, 2-16:1) [Golgi membrane]
   Genes: COBRAProtein209 [KEI1] and COBRAProtein520 [AUR1]
   Evidence: PMID 18296751, 9092515

670. IPC synthase (PI (1-16:0, 2-18:1) ceramide-3 (C24)), EC 2.-.-.-
   ceramide-3 (C24) [Golgi] + 1-phosphatidyl-1D-myo-inositol (1-16:0, 2-18:1) [Golgi membrane] -> inositol-P-ceramide C (C24) [Golgi] + diglyceride (1-16:0, 2-18:1) [Golgi membrane]
   Genes: COBRAProtein209 [KEI1] and COBRAProtein520 [AUR1]
   Evidence: PMID 18296751, 9092515

671. IPC synthase (PI (1-16:1, 2-18:1) ceramide-3 (C24)), EC 2.-.-.-
   ceramide-3 (C24) [Golgi] + 1-phosphatidyl-1D-myo-inositol (1-16:1, 2-18:1) [Golgi membrane] -> inositol-P-ceramide C (C24) [Golgi] + diglyceride (1-16:1, 2-18:1) [Golgi membrane]
   Genes: COBRAProtein209 [KEI1] and COBRAProtein520 [AUR1]
   Evidence: PMID 18296751, 9092515

672. IPC synthase (PI (1-18:0, 2-18:1) ceramide-3 (C24)), EC 2.-.-.-
   ceramide-3 (C24) [Golgi] + 1-phosphatidyl-1D-myo-inositol (1-18:0, 2-18:1) [Golgi membrane] -> inositol-P-ceramide C (C24) [Golgi] + diglyceride (1-18:0, 2-18:1) [Golgi membrane]
   Genes: COBRAProtein209 [KEI1] and COBRAProtein520 [AUR1]
   Evidence: PMID 18296751, 9092515

673. IPC synthase (PI (1-18:1, 2-18:1) ceramide-3 (C24)), EC 2.-.-.-
   ceramide-3 (C24) [Golgi] + 1-phosphatidyl-1D-myo-inositol (1-18:1, 2-18:1) [Golgi membrane] -> inositol-P-ceramide C (C24) [Golgi] + diglyceride (1-18:1, 2-18:1) [Golgi membrane]
   Genes: COBRAProtein209 [KEI1] and COBRAProtein520 [AUR1]
   Evidence: PMID 18296751, 9092515

674. ceramide-3 (C24) [Golgi] SLIME rxn
   ceramide-3 (C24) [Golgi] -> 0.684141 ceramide backbone [Golgi] + 0.284483 C18:0 chain [cytoplasm] + 0.368644 C24:0 chain [cytoplasm]

675. ceramide transport
   ceramide-1 (C26) [Golgi] <-> ceramide-1 (C26) [endoplasmic reticulum]

676. ceramide-1 hydroxylase (26C), EC 1.-.-.-
   ceramide-1 (C26) + H+ + NADPH + oxygen -> ceramide-2' (C26) + H2O + NADP(+)  (endoplasmic reticulum)
   Genes: COBRAProtein704 [SCS7]
   Evidence: PMID 18296751, 9368039

677. ceramide-2' (sphinganine:n-C26:0OH) transport
   ceramide-2' (C26) [endoplasmic reticulum] <-> ceramide-2' (C26) [Golgi]
   Evidence: PMID 12484746

678. IPC synthase (PI (1-16:0, 2-16:1) ceramide-2' (C26)), EC 2.-.-.-
   ceramide-2' (C26) [Golgi] + 1-phosphatidyl-1D-myo-inositol (1-16:0, 2-16:1) [Golgi membrane] -> inositol-P-ceramide B' (C26) [Golgi] + diglyceride (1-16:0, 2-16:1) [Golgi membrane]
   Genes: COBRAProtein209 [KEI1] and COBRAProtein520 [AUR1]
   Evidence: PMID 18296751, 9092515

679. inositol-P-ceramide B' (C26) [Golgi] SLIME rxn
   inositol-P-ceramide B' (C26) [Golgi] -> 0.938317 inositol-P-ceramide backbone [Golgi] + 0.284483 C18:0 chain [cytoplasm] + 0.396698 C26:0 chain [cytoplasm]

680. IPC transport
   inositol-P-ceramide B' (C26) [Golgi] <-> inositol-P-ceramide B' (C26) [endoplasmic reticulum]

681. IPC synthase (PI (1-16:1, 2-16:1) ceramide-2' (C26)), EC 2.-.-.-
   ceramide-2' (C26) [Golgi] + 1-phosphatidyl-1D-myo-inositol (1-16:1, 2-16:1) [Golgi membrane] -> inositol-P-ceramide B' (C26) [Golgi] + diglyceride (1-16:1, 2-16:1) [Golgi membrane]
   Genes: COBRAProtein209 [KEI1] and COBRAProtein520 [AUR1]
   Evidence: PMID 18296751, 9092515

682. IPC synthase (PI (1-18:0, 2-16:1) ceramide-2' (C26)), EC 2.-.-.-
   ceramide-2' (C26) [Golgi] + 1-phosphatidyl-1D-myo-inositol (1-18:0, 2-16:1) [Golgi membrane] -> inositol-P-ceramide B' (C26) [Golgi] + diglyceride (1-18:0, 2-16:1) [Golgi membrane]
   Genes: COBRAProtein209 [KEI1] and COBRAProtein520 [AUR1]
   Evidence: PMID 18296751, 9092515

683. IPC synthase (PI (1-18:1, 2-16:1) ceramide-2' (C26)), EC 2.-.-.-
   ceramide-2' (C26) [Golgi] + 1-phosphatidyl-1D-myo-inositol (1-18:1, 2-16:1) [Golgi membrane] -> inositol-P-ceramide B' (C26) [Golgi] + diglyceride (1-18:1, 2-16:1) [Golgi membrane]
   Genes: COBRAProtein209 [KEI1] and COBRAProtein520 [AUR1]
   Evidence: PMID 18296751, 9092515

684. IPC synthase (PI (1-16:0, 2-18:1) ceramide-2' (C26)), EC 2.-.-.-
   ceramide-2' (C26) [Golgi] + 1-phosphatidyl-1D-myo-inositol (1-16:0, 2-18:1) [Golgi membrane] -> inositol-P-ceramide B' (C26) [Golgi] + diglyceride (1-16:0, 2-18:1) [Golgi membrane]
   Genes: COBRAProtein209 [KEI1] and COBRAProtein520 [AUR1]
   Evidence: PMID 18296751, 9092515

685. IPC synthase (PI (1-16:1, 2-18:1) ceramide-2' (C26)), EC 2.-.-.-
   ceramide-2' (C26) [Golgi] + 1-phosphatidyl-1D-myo-inositol (1-16:1, 2-18:1) [Golgi membrane] -> inositol-P-ceramide B' (C26) [Golgi] + diglyceride (1-16:1, 2-18:1) [Golgi membrane]
   Genes: COBRAProtein209 [KEI1] and COBRAProtein520 [AUR1]
   Evidence: PMID 18296751, 9092515

686. IPC synthase (PI (1-18:0, 2-18:1) ceramide-2' (C26)), EC 2.-.-.-
   ceramide-2' (C26) [Golgi] + 1-phosphatidyl-1D-myo-inositol (1-18:0, 2-18:1) [Golgi membrane] -> inositol-P-ceramide B' (C26) [Golgi] + diglyceride (1-18:0, 2-18:1) [Golgi membrane]
   Genes: COBRAProtein209 [KEI1] and COBRAProtein520 [AUR1]
   Evidence: PMID 18296751, 9092515

687. IPC synthase (PI (1-18:1, 2-18:1) ceramide-2' (C26)), EC 2.-.-.-
   ceramide-2' (C26) [Golgi] + 1-phosphatidyl-1D-myo-inositol (1-18:1, 2-18:1) [Golgi membrane] -> inositol-P-ceramide B' (C26) [Golgi] + diglyceride (1-18:1, 2-18:1) [Golgi membrane]
   Genes: COBRAProtein209 [KEI1] and COBRAProtein520 [AUR1]
   Evidence: PMID 18296751, 9092515

688. ceramide-2' (C26) [Golgi] SLIME rxn
   ceramide-2' (C26) [Golgi] -> 0.696195 ceramide backbone [Golgi] + 0.284483 C18:0 chain [cytoplasm] + 0.396698 C26:0 chain [cytoplasm]

689. ceramide transport
   ceramide-2 (C26) [Golgi] <-> ceramide-2 (C26) [endoplasmic reticulum]

690. ceramide-3 synthase (26C), EC 1.-.-.-
   ceramide-2 (C26) + H+ + NADPH + oxygen -> ceramide-3 (C26) + H2O + NADP(+)  (endoplasmic reticulum)
   Genes: COBRAProtein704 [SCS7]
   Evidence: PMID 18296751, 9368039

691. ceramide-4 synthase (26C), EC 1.-.-.-
   ceramide-3 (C26) + H+ + NADPH + oxygen -> ceramide-4 (C26) + H2O + NADP(+)  (endoplasmic reticulum)
   Genes: COBRAProtein704 [SCS7]
   Evidence: PMID 18296751, 9368039

692. ceramide transport
   ceramide-4 (C26) [Golgi] <-> ceramide-4 (C26) [endoplasmic reticulum]

693. ceramide-3 (Phytosphingosine:n-C26:0OH) transport
   ceramide-3 (C26) [endoplasmic reticulum] <-> ceramide-3 (C26) [Golgi]
   Evidence: PMID 12484746

694. IPC synthase (PI (1-16:0, 2-16:1) ceramide-3 (C26)), EC 2.-.-.-
   ceramide-3 (C26) [Golgi] + 1-phosphatidyl-1D-myo-inositol (1-16:0, 2-16:1) [Golgi membrane] -> inositol-P-ceramide C (C26) [Golgi] + diglyceride (1-16:0, 2-16:1) [Golgi membrane]
   Genes: COBRAProtein209 [KEI1] and COBRAProtein520 [AUR1]
   Evidence: PMID 18296751, 9092515

695. inositol-P-ceramide C (C26) [Golgi] SLIME rxn
   inositol-P-ceramide C (C26) [Golgi] -> 0.954317 inositol-P-ceramide backbone [Golgi] + 0.284483 C18:0 chain [cytoplasm] + 0.396698 C26:0 chain [cytoplasm]

696. IPC transport
   inositol-P-ceramide C (C26) [Golgi] <-> inositol-P-ceramide C (C26) [endoplasmic reticulum]

697. IPC synthase (PI (1-16:1, 2-16:1) ceramide-3 (C26)), EC 2.-.-.-
   ceramide-3 (C26) [Golgi] + 1-phosphatidyl-1D-myo-inositol (1-16:1, 2-16:1) [Golgi membrane] -> inositol-P-ceramide C (C26) [Golgi] + diglyceride (1-16:1, 2-16:1) [Golgi membrane]
   Genes: COBRAProtein209 [KEI1] and COBRAProtein520 [AUR1]
   Evidence: PMID 18296751, 9092515

698. IPC synthase (PI (1-18:0, 2-16:1) ceramide-3 (C26)), EC 2.-.-.-
   ceramide-3 (C26) [Golgi] + 1-phosphatidyl-1D-myo-inositol (1-18:0, 2-16:1) [Golgi membrane] -> inositol-P-ceramide C (C26) [Golgi] + diglyceride (1-18:0, 2-16:1) [Golgi membrane]
   Genes: COBRAProtein209 [KEI1] and COBRAProtein520 [AUR1]
   Evidence: PMID 18296751, 9092515

699. IPC synthase (PI (1-18:1, 2-16:1) ceramide-3 (C26)), EC 2.-.-.-
   ceramide-3 (C26) [Golgi] + 1-phosphatidyl-1D-myo-inositol (1-18:1, 2-16:1) [Golgi membrane] -> inositol-P-ceramide C (C26) [Golgi] + diglyceride (1-18:1, 2-16:1) [Golgi membrane]
   Genes: COBRAProtein209 [KEI1] and COBRAProtein520 [AUR1]
   Evidence: PMID 18296751, 9092515

700. IPC synthase (PI (1-16:0, 2-18:1) ceramide-3 (C26)), EC 2.-.-.-
   ceramide-3 (C26) [Golgi] + 1-phosphatidyl-1D-myo-inositol (1-16:0, 2-18:1) [Golgi membrane] -> inositol-P-ceramide C (C26) [Golgi] + diglyceride (1-16:0, 2-18:1) [Golgi membrane]
   Genes: COBRAProtein209 [KEI1] and COBRAProtein520 [AUR1]
   Evidence: PMID 18296751, 9092515

701. IPC synthase (PI (1-16:1, 2-18:1) ceramide-3 (C26)), EC 2.-.-.-
   ceramide-3 (C26) [Golgi] + 1-phosphatidyl-1D-myo-inositol (1-16:1, 2-18:1) [Golgi membrane] -> inositol-P-ceramide C (C26) [Golgi] + diglyceride (1-16:1, 2-18:1) [Golgi membrane]
   Genes: COBRAProtein209 [KEI1] and COBRAProtein520 [AUR1]
   Evidence: PMID 18296751, 9092515

702. IPC synthase (PI (1-18:0, 2-18:1) ceramide-3 (C26)), EC 2.-.-.-
   ceramide-3 (C26) [Golgi] + 1-phosphatidyl-1D-myo-inositol (1-18:0, 2-18:1) [Golgi membrane] -> inositol-P-ceramide C (C26) [Golgi] + diglyceride (1-18:0, 2-18:1) [Golgi membrane]
   Genes: COBRAProtein209 [KEI1] and COBRAProtein520 [AUR1]
   Evidence: PMID 18296751, 9092515

703. IPC synthase (PI (1-18:1, 2-18:1) ceramide-3 (C26)), EC 2.-.-.-
   ceramide-3 (C26) [Golgi] + 1-phosphatidyl-1D-myo-inositol (1-18:1, 2-18:1) [Golgi membrane] -> inositol-P-ceramide C (C26) [Golgi] + diglyceride (1-18:1, 2-18:1) [Golgi membrane]
   Genes: COBRAProtein209 [KEI1] and COBRAProtein520 [AUR1]
   Evidence: PMID 18296751, 9092515

704. ceramide-3 (C26) [Golgi] SLIME rxn
   ceramide-3 (C26) [Golgi] -> 0.712194 ceramide backbone [Golgi] + 0.284483 C18:0 chain [cytoplasm] + 0.396698 C26:0 chain [cytoplasm]

705. chorismate pyruvate lyase
   chorismate -> 4-hydroxybenzoate + pyruvate  (cytoplasm)

706. CMP nucleosidase
   CMP + H2O -> cytosine + ribose-5-phosphate  (cytoplasm)

707. CO2 transport
   carbon dioxide [cytoplasm] <-> carbon dioxide [endoplasmic reticulum]

708. CO2 transport
   carbon dioxide [nucleus] <-> carbon dioxide [cytoplasm]

709. CO2 transport
   carbon dioxide [cytoplasm] <-> carbon dioxide [peroxisome]

710. CO2 transport
   carbon dioxide [cytoplasm] <-> carbon dioxide [mitochondrion]

711. CO2 transport
   carbon dioxide [cytoplasm] <-> carbon dioxide [extracellular]

712. coenzyme A transport
   coenzyme A [cytoplasm] <-> coenzyme A [endoplasmic reticulum]

713. coenzyme A transport
   coenzyme A [cytoplasm] <-> coenzyme A [nucleus]

714. coenzyme A transport
   coenzyme A [peroxisome] <-> coenzyme A [cytoplasm]

715. cytidylate kinase (CMP)
   ATP + CMP -> ADP + CDP  (cytoplasm)

716. CDP transport
   CDP [cytoplasm] <-> CDP [nucleus]

717. CDP transport, cytoplasm-ER membrane
   CDP [cytoplasm] <-> CDP [endoplasmic reticulum membrane]

718. cytidylate kinase (dCMP)
   ATP + dCMP <-> ADP + dCDP  (cytoplasm)

719. dCDP transport
   dCDP [cytoplasm] <-> dCDP [nucleus]

720. D-arabinose transport
   D-arabinose [extracellular] <-> D-arabinose [cytoplasm]

721. D-arabinose 1-dehydrogenase (NAD), EC 1.1.1.116
   D-arabinose + NAD -> D-arabinono-1,4-lactone + H+ + NADH  (cytoplasm)
   Genes: COBRAProtein674 [ARA2]
   Evidence: PMID 17097644
   KEGG R01574

722. D-erythrose 4-phosphate transport
   D-erythrose 4-phosphate [cytoplasm] <-> D-erythrose 4-phosphate [mitochondrion]

723. D-glucosamine 6-phosphate uniport
   alpha-D-glucosamine 6-phosphate [extracellular] <-> alpha-D-glucosamine 6-phosphate [cytoplasm]

724. glucosamine-6-phosphate deaminase
   alpha-D-glucosamine 6-phosphate + H2O -> ammonium + D-fructose 6-phosphate  (cytoplasm)
   Evidence: PMID 369615

725. D-sorbitol transport
   D-glucitol [extracellular] <-> D-glucitol [cytoplasm]

726. D-xylose transport
   D-xylose [extracellular] <-> D-xylose [cytoplasm]

727. ATP deamination
   ATP + H+ + H2O -> ammonium + ITP  (cytoplasm)

728. ADP deamination
   ADP + H+ + H2O -> ammonium + IDP  (cytoplasm)

729. deamino-NAD+ diffusion
   deamido-NAD(+) [cytoplasm] <-> deamido-NAD(+) [nucleus]

730. deoxyadenosine transport
   2'-deoxyadenosine [extracellular] -> 2'-deoxyadenosine [cytoplasm]

731. deoxycytidine transport
   deoxycytidine [extracellular] -> deoxycytidine [cytoplasm]

732. deoxyguanosine transport
   2'-deoxyguanosine [extracellular] -> 2'-deoxyguanosine [cytoplasm]

733. deoxyinosine transport
   2'-deoxyinosine [extracellular] -> 2'-deoxyinosine [cytoplasm]

734. deoxyuridine transport
   2'-deoxyuridine [extracellular] -> 2'-deoxyuridine [cytoplasm]

735. deoxyuridine kinase (ATP:deoxyuridine)
   2'-deoxyuridine + ATP -> ADP + dUMP + H+  (cytoplasm)

736. 5'-nucleotidase (dUMP)
   dUMP + H2O -> 2'-deoxyuridine + phosphate  (cytoplasm)

737. dUMP transport
   dUMP [cytoplasm] <-> dUMP [nucleus]

738. dephospho-CoA kinase
   3'-dephospho-CoA + ATP -> ADP + coenzyme A + H+  (cytoplasm)

739. dihydrofolate transport
   dihydrofolic acid [cytoplasm] <-> dihydrofolic acid [mitochondrion]

740. dihydroneopterin triphosphate pyrophosphatase
   7,8-dihydroneopterin 3'-triphosphate + H2O -> 7,8-dihydroneopterin 3'-phosphate + diphosphate + H+  (cytoplasm)

741. dihydroneopterin monophosphate dephosphorylase, EC 3.6.-.-
   7,8-dihydroneopterin 3'-phosphate + H2O -> 7,8-dihydroneopterin + phosphate  (cytoplasm)
   Genes: COBRAProtein139 [GET3]
   KEGG R04621

742. dhnpt transport
   7,8-dihydroneopterin [cytoplasm] <-> 7,8-dihydroneopterin [mitochondrion]

743. dihydropteroate transport
   7,8-dihydropteroate [cytoplasm] <-> 7,8-dihydropteroate [mitochondrion]

744. dihydroxyacetone phosphate transport
   dihydroxyacetone phosphate [mitochondrion] <-> dihydroxyacetone phosphate [cytoplasm]
   Evidence: PMID 22672422

745. methylglyoxal synthase
   dihydroxyacetone phosphate -> methylglyoxal + phosphate  (cytoplasm)

746. dihydroxyacetone phosphate transport, cytoplasm-ER membrane
   dihydroxyacetone phosphate [cytoplasm] <-> dihydroxyacetone phosphate [endoplasmic reticulum membrane]

747. dihydroxyacetone phosphate transport, cytoplasm-lipid particle
   dihydroxyacetone phosphate [cytoplasm] <-> dihydroxyacetone phosphate [lipid particle]

748. diphosphate transport
   diphosphate [cytoplasm] <-> diphosphate [peroxisome]

749. dolichol phosphate transport
   dolichyl phosphate [cytoplasm] <-> dolichyl phosphate [endoplasmic reticulum]

750. dTTP uniport
   dTTP [extracellular] <-> dTTP [cytoplasm]

751. dUDP diffusion
   dUDP [cytoplasm] <-> dUDP [nucleus]

752. farnesyl diphosphate transport
   farnesyl diphosphate [cytoplasm] <-> farnesyl diphosphate [mitochondrion]

753. myristate (n-C14:0) transport
   myristate [extracellular] <-> myristate [cytoplasm]

754. fatty acid transport
   myristate [cytoplasm] <-> myristate [peroxisome]

755. myristate transport, cytoplasm-ER membrane
   myristate [cytoplasm] <-> myristate [endoplasmic reticulum membrane]

756. myristate transport, ER membrane-lipid particle
   myristate [endoplasmic reticulum membrane] <-> myristate [lipid particle]

757. FMN adenylyltransferase
   ATP + FMN + H+ -> diphosphate + FAD  (mitochondrion)
   Genes: COBRAProtein128 [FAD1]

758. formate transport
   formate [mitochondrion] -> formate [cytoplasm]

759. formate transport
   formate [extracellular] <-> formate [cytoplasm]

760. fructose-1-phosphate kinase
   ATP + D-fructose 1-phosphate -> ADP + D-fructose 1,6-bisphosphate + H+  (cytoplasm)

761. GDP transport
   GDP [Golgi] <-> GDP [cytoplasm]

762. GDP transport
   GDP [cytoplasm] <-> GDP [nucleus]

763. glucose transport, vacuolar
   D-glucose [cytoplasm] <-> D-glucose [vacuole]
   Genes: COBRAProtein944 [YBR241C] or COBRAProtein945 [VPS73]

764. glycerol-3-phosphate shuttle
   glycerol 3-phosphate [cytoplasm] <-> glycerol 3-phosphate [mitochondrion]
   Evidence: PMID 22672422

765. glycerol 3-phosphate transport, mitochondrion-mitochondrial membrane
   glycerol 3-phosphate [mitochondrion] <-> glycerol 3-phosphate [mitochondrial membrane]

766. glyoxylate transport
   glyoxylate [cytoplasm] <-> glyoxylate [extracellular]

767. glyoxylate transport
   glyoxylate [cytoplasm] <-> glyoxylate [peroxisome]

768. guanosine transport
   guanosine [extracellular] -> guanosine [cytoplasm]

769. H+ diffusion
   H+ [extracellular] -> H+ [cytoplasm]

770. H+ diffusion
   H+ [cytoplasm] <-> H+ [endoplasmic reticulum]

771. H+ diffusion
   H+ [cytoplasm] <-> H+ [Golgi]

772. H+ diffusion
   H+ [cytoplasm] <-> H+ [lipid particle]

773. H+ diffusion
   H+ [cytoplasm] <-> H+ [nucleus]

774. H+ diffusion
   H+ [cytoplasm] <-> H+ [peroxisome]

775. H+ diffusion
   H+ [cytoplasm] <-> H+ [vacuole]

776. hexadecanoate (n-C16:0) transport
   palmitate [extracellular] <-> palmitate [cytoplasm]

777. palmitate [cytoplasm] SLIME rxn
   palmitate -> 0.255421 fatty acid backbone + 0.256429 C16:0 chain  (cytoplasm)

778. fatty acid transport
   palmitate [cytoplasm] <-> palmitate [peroxisome]

779. palmitate transport, cytoplasm-ER membrane
   palmitate [cytoplasm] <-> palmitate [endoplasmic reticulum membrane]

780. hexadecanoate (n-C16:0) transport, cytoplasm-lipid particle
   palmitate [cytoplasm] <-> palmitate [lipid particle]

781. palmitate transport, cell envelope-cytoplasm
   palmitate [cell envelope] <-> palmitate [cytoplasm]

782. palmitate transport, mitochondrial membrane-cytoplasm
   palmitate [mitochondrial membrane] <-> palmitate [cytoplasm]

783. hexadecenoate (n-C16:1) transport
   palmitoleate [extracellular] <-> palmitoleate [cytoplasm]

784. palmitoleate [cytoplasm] SLIME rxn
   palmitoleate -> 0.253405 fatty acid backbone + 0.254413 C16:1 chain  (cytoplasm)

785. fatty acid transport
   palmitoleate [cytoplasm] <-> palmitoleate [peroxisome]

786. palmitoleate transport, cytoplasm-ER membrane
   palmitoleate [cytoplasm] <-> palmitoleate [endoplasmic reticulum membrane]

787. hexadecenoate (n-C16:1) transport, cytoplasm-lipid particle
   palmitoleate [cytoplasm] <-> palmitoleate [lipid particle]

788. palmitoleate transport, cell envelope-cytoplasm
   palmitoleate [cell envelope] <-> palmitoleate [cytoplasm]

789. hydrogen peroxide transport
   hydrogen peroxide [cytoplasm] <-> hydrogen peroxide [nucleus]

790. hydroxymethylglutaryl-CoA transport
   3-hydroxy-3-methylglutaryl-CoA [cytoplasm] <-> 3-hydroxy-3-methylglutaryl-CoA [mitochondrion]

791. hypoxanthine transport
   hypoxanthine [extracellular] <-> hypoxanthine [cytoplasm]

792. indole-3-acetaldehyde transport
   indol-3-ylacetaldehyde [cytoplasm] <-> indol-3-ylacetaldehyde [mitochondrion]

793. indole-3-acetaldehyde transport
   indol-3-ylacetaldehyde [cytoplasm] <-> indol-3-ylacetaldehyde [extracellular]

794. indole-3-acetate transport
   indole-3-acetate [cytoplasm] <-> indole-3-acetate [mitochondrion]

795. inosine transport
   inosine [extracellular] -> inosine [cytoplasm]

796. insosine kinase
   ATP + inosine -> ADP + H+ + IMP  (cytoplasm)

797. L-1-pyrroline-3-hydroxy-5-carboxylate spontaneous conversion to L-4-hydroxyglutamate semialdehyde
   1-pyrroline-3-hydroxy-5-carboxylic acid + H+ + H2O -> L-4-hydroxyglutamic semialdehyde  (mitochondrion)

798. L-2-amino-3-oxobutanoate decarboxylation (spontaneous)
   H+ + L-2-amino-3-oxobutanoate -> aminoacetone + carbon dioxide  (cytoplasm)

799. Aminoacetone:oxygen oxidoreductase(deaminating)(flavin-containing)
   aminoacetone + H2O + oxygen -> ammonium + hydrogen peroxide + methylglyoxal  (cytoplasm)
   Evidence: PMID 3086094

800. L-alanine transport
   L-alanine [mitochondrion] -> L-alanine [cytoplasm]

801. L-arabinitol transport
   L-arabinitol [extracellular] <-> L-arabinitol [cytoplasm]

802. L-arabinoase transport
   L-arabinose [extracellular] <-> L-arabinose [cytoplasm]

803. L-carnitine transport
   (R)-carnitine [mitochondrion] -> (R)-carnitine [cytoplasm]

804. L-erythro-4-hydroxyglutamate transport
   erythro-4-hydroxy-L-glutamic acid [cytoplasm] <-> erythro-4-hydroxy-L-glutamic acid [mitochondrion]

805. L-erythro-4-hydroxyglutamate transport
   erythro-4-hydroxy-L-glutamic acid [cytoplasm] <-> erythro-4-hydroxy-L-glutamic acid [peroxisome]

806. L-glutamate 5-semialdehyde dehydratase
   L-glutamic 5-semialdehyde <-> 1-pyrroline-5-carboxylate + H+ + H2O  (cytoplasm)

807. L-homoserine transport
   L-homoserine [extracellular] <-> L-homoserine [cytoplasm]

808. L-isoleucine transport
   L-isoleucine [mitochondrion] -> L-isoleucine [cytoplasm]

809. L-sorbitol transport
   L-glucitol [extracellular] <-> L-glucitol [cytoplasm]

810. L-sorbose transport
   L-sorbose [extracellular] <-> L-sorbose [cytoplasm]

811. mannan transport
   mannan [cytoplasm] <-> mannan [endoplasmic reticulum]

812. methionine transport
   L-methionine [mitochondrion] -> L-methionine [cytoplasm]

813. NADPH transport
   NADPH [cytoplasm] <-> NADPH [endoplasmic reticulum]

814. NH3 transport
   ammonium [cytoplasm] <-> ammonium [mitochondrion]

815. nicotinamide diffusion
   nicotinamide [cytoplasm] <-> nicotinamide [nucleus]

816. NMN transport
   NMN [extracellular] -> NMN [cytoplasm]

817. NMN transport
   NMN [cytoplasm] <-> NMN [nucleus]

818. NMN transport
   NMN [cytoplasm] <-> NMN [peroxisome]

819. O2 transport
   oxygen [cytoplasm] <-> oxygen [endoplasmic reticulum]

820. O2 transport
   oxygen [cytoplasm] <-> oxygen [mitochondrion]

821. O2 transport
   oxygen [extracellular] <-> oxygen [cytoplasm]

822. O2 transport
   oxygen [cytoplasm] <-> oxygen [peroxisome]

823. octadecanoate (n-C18:0) transport
   stearate [extracellular] <-> stearate [cytoplasm]

824. octadecanoate (n-C18:0) transport
   stearate [cytoplasm] <-> stearate [peroxisome]
   Evidence: PMID 8993619

825. stearate [cytoplasm] SLIME rxn
   stearate -> 0.283475 fatty acid backbone + 0.284483 C18:0 chain  (cytoplasm)

826. stearate transport, cytoplasm-ER membrane
   stearate [cytoplasm] <-> stearate [endoplasmic reticulum membrane]

827. octadecanoate (n-C18:0) transport, cytoplasm-lipid particle
   stearate [cytoplasm] <-> stearate [lipid particle]

828. stearate transport, cell envelope-cytoplasm
   stearate [cell envelope] <-> stearate [cytoplasm]

829. stearate transport, mitochondrial membrane-cytoplasm
   stearate [mitochondrial membrane] <-> stearate [cytoplasm]

830. oxaloacetate transport
   oxaloacetate [cytoplasm] <-> oxaloacetate [extracellular]

831. oxidized glutathione uniport
   glutathione disulfide [extracellular] -> glutathione disulfide [cytoplasm]

832. palmitoyl-CoA transport
   palmitoyl-CoA [cytoplasm] <-> palmitoyl-CoA [endoplasmic reticulum]

833. PAP uniport
   adenosine 3',5'-bismonophosphate [extracellular] <-> adenosine 3',5'-bismonophosphate [cytoplasm]

834. phenylacetaldehyde transport
   phenylacetaldehyde [cytoplasm] <-> phenylacetaldehyde [extracellular]

835. phenylacetaldehyde transport
   phenylacetaldehyde [cytoplasm] <-> phenylacetaldehyde [mitochondrion]

836. phosphate transport
   phosphate [cytoplasm] <-> phosphate [vacuole]

837. protoporphyrinogen IX transport
   protoporphyrinogen [cytoplasm] <-> protoporphyrinogen [mitochondrion]

838. PRPP transport
   PRPP [cytoplasm] <-> PRPP [mitochondrion]

839. pyridoxal kinase
   ATP + pyridoxal -> ADP + H+ + pyridoxal 5'-phosphate  (cytoplasm)
   Genes: COBRAProtein939 [BUD17]

840. pyrimidine phosphatase
   5-amino-6-(5-phosphoribitylamino)uracil + H2O -> 5-amino-6-(D-ribitylamino)uracil + phosphate  (cytoplasm)

841. pyrophosphate transport
   diphosphate [cytoplasm] <-> diphosphate [mitochondrion]

842. reduced thioredoxin transport
   TRX1 [cytoplasm] <-> TRX1 [peroxisome]

843. riboflavin transport
   riboflavin [extracellular] -> riboflavin [cytoplasm]

844. riboflavin transport
   riboflavin [cytoplasm] -> riboflavin [mitochondrion]

845. ribose transporter
   D-ribose [extracellular] -> D-ribose [cytoplasm]

846. squalene transport
   squalene [cytoplasm] <-> squalene [endoplasmic reticulum]

847. squalene-2,3-epoxide transport
   (S)-2,3-epoxysqualene [endoplasmic reticulum] <-> (S)-2,3-epoxysqualene [cytoplasm]

848. thiamin phosphatase
   H2O + TMP -> phosphate + thiamine  (cytoplasm)
   Genes: COBRAProtein1015 [DIA3]

849. thiamine-phosphate kinase
   ATP + TMP -> ADP + TDP  (cytoplasm)

850. thiamine diphosphate transport
   TDP [cytoplasm] -> TDP [mitochondrion]
   Genes: COBRAProtein347 [TPC1]
   Evidence: PMID 12411483

851. thymidine transport
   thymidine [extracellular] -> thymidine [cytoplasm]

852. thymidine kinase (ATP:thymidine)
   ATP + thymidine -> ADP + dTMP + H+  (cytoplasm)

853. 5'-nucleotidase (dTMP)
   dTMP + H2O -> phosphate + thymidine  (cytoplasm)

854. trehalose vacuolar transport
   trehalose [cytoplasm] <-> trehalose [vacuole]

855. tryptophol transport
   tryptophol [cytoplasm] <-> tryptophol [extracellular]

856. tryptophol transport
   tryptophol [cytoplasm] <-> tryptophol [mitochondrion]

857. water diffusion
   H2O [cytoplasm] <-> H2O [endoplasmic reticulum]

858. water diffusion
   H2O [cytoplasm] <-> H2O [Golgi]

859. water diffusion
   H2O [cytoplasm] <-> H2O [mitochondrion]

860. water diffusion
   H2O [cytoplasm] <-> H2O [nucleus]

861. water diffusion
   H2O [cytoplasm] <-> H2O [peroxisome]

862. water diffusion
   H2O [cytoplasm] <-> H2O [vacuole]

863. xanthine transport
   9H-xanthine [extracellular] <-> 9H-xanthine [cytoplasm]

864. xanthine phosphoribosyltransferase, EC 2.4.2.-
   9H-xanthine + PRPP -> diphosphate + xanthosine-5-phosphate  (cytoplasm)
   Genes: COBRAProtein509 [XPT1]
   KEGG R02142

865. 5'-nucleotidase (XMP)
   H2O + xanthosine-5-phosphate -> phosphate + xanthosine  (cytoplasm)

866. xanthosine transport
   xanthosine [extracellular] -> xanthosine [cytoplasm]

867. xylitol transport
   xylitol [extracellular] <-> xylitol [cytoplasm]

868. coenzyme A: cytoplasm to LP
   coenzyme A [cytoplasm] <-> coenzyme A [lipid particle]
   Evidence: PMID 22672422
   KEGG R00197

869. proton leak
   H+ [cytoplasm] -> H+ [mitochondrion]
   Evidence: PMID 22672422

870. 14-demethyllanosterol transport
   14-demethyllanosterol [extracellular] <-> 14-demethyllanosterol [cytoplasm]

871. octanoate (n-C8:0) transport
   octanoate [extracellular] <-> octanoate [cytoplasm]

872. fatty acid transport
   octanoate [cytoplasm] <-> octanoate [peroxisome]

873. decanoate (n-C10:0) transport
   decanoate [extracellular] <-> decanoate [cytoplasm]

874. fatty acid transport
   decanoate [cytoplasm] <-> decanoate [peroxisome]

875. laurate (n-C12:0) transport
   laurate [extracellular] <-> laurate [cytoplasm]

876. fatty acid transport
   laurate [cytoplasm] <-> laurate [peroxisome]

877. laurate transport, cytoplasm-ER membrane
   laurate [cytoplasm] <-> laurate [endoplasmic reticulum membrane]

878. laurate transport, ER membrane-lipid particle
   laurate [endoplasmic reticulum membrane] <-> laurate [lipid particle]

879. butyrate (n-C4:0) transport
   butyrate [extracellular] <-> butyrate [cytoplasm]

880. butyrate (n-C4:0) transport, cytoplasm-peroxisome
   butyrate [cytoplasm] <-> butyrate [peroxisome]

881. hexanoate (n-C6:0) transport
   hexanoate [extracellular] <-> hexanoate [cytoplasm]

882. hexanoate (n-C6:0) transport, cytoplasm-peroxisome
   hexanoate [cytoplasm] <-> hexanoate [peroxisome]

883. octadecenoate (n-C18:1) transport
   oleate [extracellular] <-> oleate [cytoplasm]

884. oleate [cytoplasm] SLIME rxn
   oleate -> 0.281459 fatty acid backbone + 0.282467 C18:1 chain  (cytoplasm)

885. octadecenoate (n-C18:1) transport, cytoplasm-peroxisome
   oleate [cytoplasm] <-> oleate [peroxisome]

886. oleate transport, cytoplasm-ER membrane
   oleate [cytoplasm] <-> oleate [endoplasmic reticulum membrane]

887. octadecenoate (n-C18:1) transport, cytoplasm-lipid particle
   oleate [cytoplasm] <-> oleate [lipid particle]